Cardiolipin Biosynthesis CL(15:0/16:0/16:0/i-21:0) (SMP0279061)

Organism: Mus musculus
Category: Metabolite Pathway / Metabolic

Summary
Cardiolipin (CL) is an important component of the inner mitochondrial membrane where it constitutes about 20% of the total lipid composition. It is essential for the optimal function of numerous enzymes that are involved in mitochondrial energy metabolism (Wikipedia). Cardiolipin biosynthesis occurs mainly in the mitochondria, but there also exists an alternative synthesis route for CDP-diacylglycerol that takes place in the endoplasmic reticulum. This second route may supplement this pathway. All membrane-localized enzymes are coloured dark green in the image. First, dihydroxyacetone phosphate (or glycerone phosphate) from glycolysis is used by the cytosolic enzyme glycerol-3-phosphate dehydrogenase [NAD(+)] to synthesize sn-glycerol 3-phosphate. Second, the mitochondrial outer membrane enzyme glycerol-3-phosphate acyltransferase esterifies an acyl-group to the sn-1 position of sn-glycerol 3-phosphate to form 1-acyl-sn-glycerol 3-phosphate (lysophosphatidic acid or LPA). Third, the enzyme 1-acyl-sn-glycerol-3-phosphate acyltransferase converts LPA into phosphatidic acid (PA or 1,2-diacyl-sn-glycerol 3-phosphate) by esterifying an acyl-group to the sn-2 position of the glycerol backbone. PA is then transferred to the inner mitochondrial membrane to continue cardiolipin synthesis. Fourth, magnesium-dependent phosphatidate cytidylyltransferase catalyzes the conversion of PA into CDP-diacylglycerol. Fifth, CDP-diacylglycerol--glycerol-3-phosphate 3-phosphatidyltransferase synthesizes phosphatidylglycerophosphate (PGP). Sixth, phosphatidylglycerophosphatase and protein-tyrosine phosphatase dephosphorylates PGP to form phosphatidylglycerol (PG). Last, cardiolipin synthase catalyzes the synthesis of cardiolipin by transferring a phosphatidyl group from a second CDP-diacylglycerol to PG. It requires a divalent metal cation cofactor.

References
PMID 3027100, PMID 3755721, PMID 3015943, PMID 1721057, PMID 16682971, PMID 16141072